One subsystem of KBase model GCF_000014965.1, a genome-scale metabolic model of Syntrophobacter fumaroxidans MPOB: 5 reactions and 9 genes.
The model file names no subsystems; reactions are grouped by the subsystem or pathway that their identifiers have in BiGG, VMH, KEGG or MetaCyc, so a group may be only a fragment of its pathway.

- S-Adenosyl-L-methionine + S + Dethiobiotin → L-Methionine + H+ + BIOT + 5'-Deoxyadenosine in the cytosol. Biotin synthase (EC 2.8.1.6), encoded by SFUM_RS09425.
- NADH + H+ + 2-C-methyl-D-erythritol2-4-cyclodiphosphate → H2O + NAD + 1-Hydroxy-2-methyl-2-butenyl 4-diphosphate in the cytosol. 2C-methyl-D-erythritol 2,4 cyclodiphosphate dehydratase, encoded by SFUM_RS10925.
- ATP + L-Tyrosine + L-Cysteine + 1-deoxy-D-xylulose5-phosphate → H2O + CO2 + PPi + AMP + L-Alanine + 2 H+ + 4-Methyl-5--2-phosphoethyl-thiazole + 4-Hydroxy-benzylalcohol in the cytosol. thiazole phosphate synthesis, encoded by SFUM_RS09415 and SFUM_RS09400 and SFUM_RS14565 and SFUM_RS09405 and SFUM_RS04715 and SFUM_RS06280.
- S-Adenosyl-L-methionine + 2 H+ + Cobalt-precorrin 2 ⇌ S-Adenosyl-homocysteine + Cobalt-precorrin 3 in the cytosol. Cobalt-precorrin-2 C(20)-methyltransferase (EC 2.1.1.151), encoded by SFUM_RS11050.
- S-Adenosyl-L-methionine + 2-Demethylmenaquinone 8 → S-Adenosyl-homocysteine + H+ + Menaquinone 8 in the cytosol. S-adenosylmethione:2-demethylmenaquinone methyltransferase, no gene assigned.

Genes: SFUM_RS09425, SFUM_RS10925, SFUM_RS09415, SFUM_RS09400, SFUM_RS14565, SFUM_RS09405, SFUM_RS04715, SFUM_RS06280, SFUM_RS11050

Subsystem: Cofactor and Prosthetic Group Biosynthesis